One subsystem of 1408268.58 (emmamglass/Bacterial_Pathogens_GENRE_Database), a genome-scale metabolic model of Corynebacterium ulcerans FRC58: 5 reactions and 7 genes.
The model file names no subsystems; reactions are grouped by the subsystem or pathway that their identifiers have in BiGG, VMH, KEGG or MetaCyc, so a group may be only a fragment of its pathway.
Gene identifiers with a prefix, such as aaq:AOC05_16100, appear to be sequence matches in KEGG and can belong to other species.

reaction | equation | compartment | EC | gene rule | PMID
L-Pipecolate:NAD+ 2-oxidoreductase | L-Pipecolate + NAD <-> delta1-Piperideine-2-carboxylate + NADH + H+ | cytosol | 1.5.1.1, 1.5.1.21 | aaq:AOC05_16100 | -
L-Pipecolate:NADP+ 2-oxidoreductase | NADP + L-Pipecolate <-> NADPH + H+ + delta1-Piperideine-2-carboxylate | cytosol | 1.5.1.1, 1.5.1.21 | aaq:AOC05_16100 | -
glutarate-semialdehyde:NAD+ oxidoreductase | 5-Oxopentanoate + H2O + NAD <-> Glutarate + NADH + 2 H+ | cytosol | 1.2.1.20 | cul:CULC22_00695 or cul:CULC22_02309 or cue:CULC0102_2154 or cul:CULC22_02312 | -
2-Oxoglutarate Dehydrogenase E1 Component, Putative / Oxoglutarate Decarboxylase, Putative / Alpha-Ketoglutaric Dehydrogenase, Putative | Lipoamide + 2-Oxoadipate <-> S-Glutaryldihydrolipoamide-E + CO2 | cytosol | 1.2.4.2 | cdi:DIP1002 | -
2-oxoacid dehydrogenase family protein | Glutaryl-CoA + Dihydrolipoamide <-> CoA + H+ + S-Glutaryldihydrolipoamide-E | cytosol | 2.3.1.61 | cuz:Cul05146_1596 | -

Genes: aaq:AOC05_16100, cul:CULC22_00695, cul:CULC22_02309, cue:CULC0102_2154, cul:CULC22_02312, cdi:DIP1002, cuz:Cul05146_1596

Subsystem: Lysine degradation